One subsystem of MIT1002_union_SEED_model (C-CoMP-STC/GEM-mit1002), a genome-scale metabolic model of Alteromonas macleodii: 15 reactions and 23 genes.
The model file names no subsystems; reactions are grouped by the subsystem or pathway that their identifiers have in BiGG, VMH, KEGG or MetaCyc, so a group may be only a fragment of its pathway.

- Phosphate + Oxaloacetate + H+ <-> H2O + CO2 + Phosphoenolpyruvate in the cytosol_0. phosphate oxaloacetate carboxy lyase adding phosphatephosphoenolpyruvate forming (EC 4.1.1.31), encoded by MIT1002_03491.
- Pyruvate + NTP <-> Phosphoenolpyruvate + H+ + NDP in the cytosol_0. NTP:pyruvate O2-phosphotransferase (EC 2.7.1.40), encoded by MIT1002_02409.
- Oxaloacetate + H+ -> CO2 + Pyruvate in the cytosol_0. oxaloacetate carboxy lyase pyruvate forming (EC 1.1.1.38, 1.1.1.40, 4.1.1.112), encoded by MIT1002_03668 or MIT1002_00455.
- H2O + ATP + Pyruvate -> Phosphate + AMP + Phosphoenolpyruvate + 3 H+ in the cytosol_0. ATP:pyruvate,water phosphotransferase (EC 2.7.9.2), encoded by MIT1002_01816.
- NAD + D-Lactate <-> NADH + Pyruvate + H+ in the cytosol_0. Lactate NAD plus oxidoreductase (EC 1.1.1.28), encoded by MIT1002_02672 or MIT1002_03331 or MIT1002_01974.
- Pyruvate + 2 H+ + 2 Cytochrome c2+ -> 2 Cytochrome c3+ + D-Lactate in the cytosol_0. Lactate ferricytochrome c 2 oxidoreductase (EC 1.1.2.4), encoded by MIT1002_02672 or MIT1002_03331 or MIT1002_01974.
- Pyruvate + 2 H+ + 2 Cytochrome c2+ -> 2 Cytochrome c3+ + L-Lactate in the cytosol_0. (S)-Lactate:ferricytochrome-c 2-oxidoreductase (EC 1.1.2.3), encoded by MIT1002_03723 or MIT1002_03297 or MIT1002_03330.
- H2O + NAD + L-Lactaldehyde <-> NADH + 2 H+ + L-Lactate in the cytosol_0. (S)-lactaldehyde:NAD+ oxidoreductase (EC 1.2.1.-, 1.2.1.21, 1.2.1.22), encoded by MIT1002_03321.
- ATP + Acetate -> PPi + Acetyl adenylate in the cytosol_0. ATP acetate adenylyltransferase (EC 6.2.1.1), encoded by MIT1002_01463 or MIT1002_03516.
- CoA + Acetyl adenylate <-> AMP + Acetyl-CoA + H+ in the cytosol_0. acetyl adenylate CoA acetyltransferase (EC 6.2.1.1), encoded by MIT1002_01463 or MIT1002_03516.
- H2O + Acetyl-CoA + Glyoxalate -> CoA + H+ + L-Malate in the cytosol_0. acetyl CoA glyoxylate C acetyltransferase thioester hydrolysing carboxymethyl forming (EC 2.3.3.9, 4.1.3.2), encoded by MIT1002_02833.
- NAD + L-Malate -> NADH + CO2 + Pyruvate in the cytosol_0. S malate NAD plus oxidoreductase decarboxylating (EC 1.1.1.38, 1.1.1.39), encoded by MIT1002_00455 or MIT1002_03668.
- NADP + L-Malate -> NADPH + CO2 + Pyruvate in the cytosol_0. (S)-Malate:NADP+ oxidoreductase(oxaloacetate-decarboxylating) (EC 1.1.1.40), encoded by MIT1002_00455 or MIT1002_03668.
- H2O + (R)-S-Lactoylglutathione -> GSH + H+ + D-Lactate in the cytosol_0. S Lactoylglutathione hydrolase (EC 3.1.2.6), encoded by MIT1002_02620 or MIT1002_02494 or MIT1002_03450 or MIT1002_03476 or MIT1002_03357 or MIT1002_00088.
- (R)-S-Lactoylglutathione <-> GSH + 2-Oxopropanal in the cytosol_0. S Lactoylglutathione methylglyoxal lyase isomerizing (EC 4.4.1.5), encoded by MIT1002_01245 or MIT1002_02929.

Subsystem: Pyruvate metabolism